One subsystem of bin81.mdl (vicru93/Community-scale-metabolic-modelling-in-AD), a genome-scale metabolic model of an organism or community that the file does not name: 6 reactions and 18 genes.
The model file names no subsystems; reactions are grouped by the subsystem or pathway that their identifiers have in BiGG, VMH, KEGG or MetaCyc, so a group may be only a fragment of its pathway.

1. dTTP:alpha-D-glucose-1-phosphate thymidylyltransferase, EC 2.7.7.24
   Glucose-1-phosphate + TTP => PPi + dTDPglucose  (cytosol)
   Genes: bin81.fa_assembly.RAST.CDS.1255_mRNA and bin81.fa_assembly.RAST.CDS.1680_mRNA and bin81.fa_assembly.RAST.CDS.1815_mRNA and bin81.fa_assembly.RAST.CDS.1255 and bin81.fa_assembly.RAST.CDS.1815 and bin81.fa_assembly.RAST.CDS.1680

2. dTDPglucose 4,6-hydro-lyase, EC 4.2.1.46
   dTDPglucose => H2O + dTDP-4-oxo-6-deoxy-D-glucose  (cytosol)
   Genes: bin81.fa_assembly.RAST.CDS.1679_mRNA and bin81.fa_assembly.RAST.CDS.1679

3. dTDP-4-dehydro-6-deoxy-D-glucose 3,5-epimerase, EC 5.1.3.13
   dTDP-4-oxo-6-deoxy-D-glucose <=> dTDP-4-oxo-L-rhamnose  (cytosol)
   Genes: bin81.fa_assembly.RAST.CDS.1678_mRNA and bin81.fa_assembly.RAST.CDS.1678

4. dTDP-6-deoxy-L-mannose:NADP+ 4-oxidoreductase, EC 1.1.1.133
   NADP + dTDP-rhamnose <=> NADPH + H+ + dTDP-4-oxo-L-rhamnose  (cytosol)
   Genes: bin81.fa_assembly.RAST.CDS.1163_mRNA and bin81.fa_assembly.RAST.CDS.1254_mRNA and bin81.fa_assembly.RAST.CDS.1254 and bin81.fa_assembly.RAST.CDS.1163

5. 1D-myo-Inositol 3-phosphate phosphohydrolase, EC 3.1.3.25
   H2O + Inositol 3-phosphate => Phosphate + L-Inositol  (cytosol)
   Genes: bin81.fa_assembly.RAST.CDS.1357 and bin81.fa_assembly.RAST.CDS.1357_mRNA

6. myo-Inositol:NAD+ 2-oxidoreductase, EC 1.1.1.18
   NAD + L-Inositol <=> NADH + H+ + 2-Inosose  (cytosol)
   Genes: bin81.fa_assembly.RAST.CDS.723_mRNA and bin81.fa_assembly.RAST.CDS.723

Subsystem: Streptomycin biosynthesis